A KEGG organism pathway
Organism: Rhodococcus sp. SGAir0479 (Prokaryotes > Bacteria > Actinomycetota > Rhodococcus)
Derived from the reference map by orthology, which does not show that the pathway is active here.
Only part of this genome's gene assignments is listed here.

## Reaction sequence 1 (genes listed for only part of it)
(1) beta-D-Glucose 6-phosphate => D-Glucono-1,5-lactone 6-phosphate. Reaction R02736 or R10907.
(2) D-Glucono-1,5-lactone 6-phosphate => 6-Phospho-D-gluconate. D-Glucono-1,5-lactone 6-phosphate + H2O <=> 6-Phospho-D-gluconate (R02035, EC 3.1.1.31). Catalysed by 6-phosphogluconolactonase: pgl (E7742_06800).
(3) 6-Phospho-D-gluconate => D-Ribulose 5-phosphate. 6-Phospho-D-gluconate + NADP+ <=> D-Ribulose 5-phosphate + CO2 + NADPH + H+ (R01528, EC 1.1.1.44). Catalysed by 6-phosphogluconate dehydrogenase: gndA (E7742_08150), gnd (E7742_18815). Alternatively: 6-Phospho-D-gluconate + NAD+ <=> D-Ribulose 5-phosphate + CO2 + NADH + H+ (R10221, EC 1.1.1.343). Catalysed by 6-phosphogluconate dehydrogenase: gndA, gnd.

## Reaction sequence 2 (genes listed for only part of it)
(1) D-Ribulose 5-phosphate + Formaldehyde <=> D-arabino-Hex-3-ulose 6-phosphate. Reaction R05338.
(2) D-arabino-Hex-3-ulose 6-phosphate <=> D-Fructose 6-phosphate. Reaction R05339.
(3) D-Fructose 6-phosphate => D-Fructose 1,6-bisphosphate. ATP + D-Fructose 6-phosphate <=> ADP + D-Fructose 1,6-bisphosphate (R00756, EC 2.7.1.11). Catalysed by ATP-dependent phosphofructokinase / diphosphate-dependent phosphofructokinase: E7742_11865.
(4) D-Fructose 1,6-bisphosphate <=> D-Glyceraldehyde 3-phosphate. D-Fructose 1,6-bisphosphate <=> Glycerone phosphate + D-Glyceraldehyde 3-phosphate (R01068, EC 4.1.2.13). Catalysed by fructose-bisphosphate aldolase, class II: fbaA (E7742_15520).

## Further reactions
  Sedoheptulose 7-phosphate + D-Glyceraldehyde 3-phosphate <=> D-Erythrose 4-phosphate + D-Fructose 6-phosphate (R08575, EC 2.2.1.2). Catalysed by transaldolase: tal (E7742_06815).
  D-Fructose 6-phosphate <=> D-Fructose 1,6-bisphosphate. Diphosphate + D-Fructose 6-phosphate <=> Orthophosphate + D-Fructose 1,6-bisphosphate (R00764, EC 2.7.1.90). Catalysed by ATP-dependent phosphofructokinase / diphosphate-dependent phosphofructokinase: E7742_11865.
  D-Fructose 1,6-bisphosphate => D-Fructose 6-phosphate. D-Fructose 1,6-bisphosphate + H2O <=> D-Fructose 6-phosphate + Orthophosphate (R00762, EC 3.1.3.11). Catalysed by fructose-1,6-bisphosphatase II: glpX (E7742_02460).

Name of this pathway: Pentose phosphate pathway - Rhodococcus sp. SGAir0479
KEGG pathway rhsq00030
Class: Metabolism > Carbohydrate metabolism

## Modules complete in this genome
  Pentose phosphate pathway, non-oxidative phase, fructose-6P => ribose-5P (M00007)
